Starch and sucrose metabolism in Lacticaseibacillus paracasei subsp. paracasei
Subsystem of KBase model GCF_000829035.1, a genome-scale metabolic model of Lacticaseibacillus paracasei subsp. paracasei. It holds 10 reactions and 15 genes.
The model file names no subsystems; reactions are grouped by the subsystem or pathway that their identifiers have in BiGG, VMH, KEGG or MetaCyc, so a group may be only a fragment of its pathway.

- ATP + Glucose-1-phosphate <=> PPi + ADPglucose in the cytosol. ATP:alpha-D-glucose-1-phosphate adenylyltransferase (EC 2.7.7.27), encoded by LBPC_RS10250 and LBPC_RS10245.
- Phosphate + TRHL <=> D-Glucose + beta-D-Glucose 1-phosphate in the cytosol. alpha,alpha-Trehalose:orthophosphate beta-D-glucosyltransferase (EC 2.4.1.64), encoded by LBPC_RS04915.
- Phosphate + Maltose <=> D-Glucose + beta-D-Glucose 1-phosphate in the cytosol. Maltose:phosphate 1-beta-D-glucosyltransferase (EC 2.4.1.8), encoded by LBPC_RS04915.
- H2O + Trehalose 6-phosphate <=> D-Glucose + D-glucose-6-phosphate in the cytosol. alpha,alpha-Trehalose-6-phosphate phosphoglucohydrolase (EC 3.2.1.122, 3.2.1.93), encoded by LBPC_RS01925 and LBPC_RS02800.
- H2O + Amylotriose <=> D-Glucose + Maltose in the cytosol. Maltodextrin glucosidase (maltotriose) (EC 2.4.1.8, 3.2.1.20), encoded by LBPC_RS04905 and LBPC_RS13605 and LBPC_RS04895.
- H2O + Maltose => 2 D-Glucose in the cytosol. maltose glucohydrolase (EC 3.2.1.20), encoded by (LBPC_RS04905 and LBPC_RS13605 and LBPC_RS04895) or (LBPC_RS14010 and LBPC_RS01915).
- beta-D-Glucose 1-phosphate <=> beta-D-Glucose 6-phosphate in the cytosol. beta-D-Glucose 1-phosphate 1,6-phosphomutase (EC 5.4.2.6), encoded by LBPC_RS04920.
- H2O + CELB => 2 beta-D-Glucose in the cytosol. cellobiose glucohydrolase (EC 3.2.1.21), encoded by LBPC_RS03165 and LBPC_RS13525 and LBPC_RS02115.
- H2O + maltose-6-phosphate => D-Glucose + D-glucose-6-phosphate in the cytosol. Maltose-6'-phosphate 6-phosphoglucohydrolase (EC 3.2.1.122), encoded by LBPC_RS13745.
- H2O + CELB => 2 D-Glucose in the cytosol. cellobiose glucohydrolase (EC 3.2.1.21, 3.2.1.74), encoded by LBPC_RS03165 and LBPC_RS13525 and LBPC_RS02115.

Genes: LBPC_RS04905, LBPC_RS13605, LBPC_RS04895, LBPC_RS14010, LBPC_RS01915, LBPC_RS10250, LBPC_RS10245, LBPC_RS04915, LBPC_RS03165, LBPC_RS13525, LBPC_RS02115, LBPC_RS04920, LBPC_RS01925, LBPC_RS02800, LBPC_RS13745